One subsystem of SRR9275538.asm1 (Gibbons-Lab/2021_microbiome_course_data), a genome-scale metabolic model of an organism or community that the file does not name: 202 reactions and 94 genes (part 2 of 2).
The model file names no subsystems; reactions are grouped by the subsystem or pathway that their identifiers have in BiGG, VMH, KEGG or MetaCyc, so a group may be only a fragment of its pathway.

- H+ [periplasm] + S-Methyl-L-methionine [periplasm] → H+ [cytosol] + S-Methyl-L-methionine [cytosol]. S-methylmethionine permease (periplasm), encoded by k141_71_107 or k141_73_10.
- Potassium [cytosol] + Ammonium [periplasm] → Potassium [periplasm] + Ammonium [cytosol]. Ammonium transport out via K+ antiport (periplasm), encoded by k141_32_11.
- ATP [cytosol] + H2O [cytosol] + Nitrate [periplasm] → ADP [cytosol] + H+ [cytosol] + Nitrate [cytosol] + Phosphate [cytosol]. Nitrate transport via ABC system (periplasm) (EC 3.6.3.26), encoded by k141_84_9.
- ATP [cytosol] + H2O [cytosol] + Ornithine [periplasm] → ADP [cytosol] + H+ [cytosol] + Ornithine [cytosol] + Phosphate [cytosol]. Ornithine transport via ABC system (periplasm) (EC 3.6.3.21), encoded by k141_84_191 or (k141_84_134 and k141_84_191) or (k141_84_133 and k141_84_134 and k141_84_191) or (k141_27_6 and k141_27_62 and k141_27_9 and k141_84_134).
- ATP [cytosol] + H2O [cytosol] + 1,2-didodecanoyl-sn-glycerol 3-phosphate [cytosol] → ADP [cytosol] + H+ [cytosol] + 1,2-didodecanoyl-sn-glycerol 3-phosphate [periplasm] + Phosphate [cytosol]. Phosphatidate transport via ABC system (n-C12:0, periplasm), encoded by k141_42_17.
- ATP [cytosol] + H2O [cytosol] + 1,2-ditetradecanoyl-sn-glycerol 3-phosphate [cytosol] → ADP [cytosol] + H+ [cytosol] + 1,2-ditetradecanoyl-sn-glycerol 3-phosphate [periplasm] + Phosphate [cytosol]. Phosphatidate transport via ABC system (n-C14:0, periplasm), encoded by k141_42_17.
- ATP [cytosol] + H2O [cytosol] + 1,2-ditetradec-7-enoyl-sn-glycerol 3-phosphate [cytosol] → ADP [cytosol] + H+ [cytosol] + 1,2-ditetradec-7-enoyl-sn-glycerol 3-phosphate [periplasm] + Phosphate [cytosol]. Phosphatidate transport via ABC system (n-C14:1, periplasm), encoded by k141_42_17.
- ATP [cytosol] + H2O [cytosol] + 1,2-dihexadecanoyl-sn-glycerol 3-phosphate [cytosol] → ADP [cytosol] + H+ [cytosol] + 1,2-dihexadecanoyl-sn-glycerol 3-phosphate [periplasm] + Phosphate [cytosol]. Phosphatidate transport via ABC system (n-C16:0, periplasm), encoded by k141_42_17.
- ATP [cytosol] + H2O [cytosol] + 1,2-dihexadec-9-enoyl-sn-glycerol 3-phosphate [cytosol] → ADP [cytosol] + H+ [cytosol] + 1,2-dihexadec-9-enoyl-sn-glycerol 3-phosphate [periplasm] + Phosphate [cytosol]. Phosphatidate transport via ABC system (n-C16:1, periplasm), encoded by k141_42_17.
- ATP [cytosol] + H2O [cytosol] + 1,2-dioctadecanoyl-sn-glycerol 3-phosphate [cytosol] → ADP [cytosol] + H+ [cytosol] + 1,2-dioctadecanoyl-sn-glycerol 3-phosphate [periplasm] + Phosphate [cytosol]. Phosphatidate transport via ABC system (n-C18:0, periplasm), encoded by k141_42_17.
- ATP [cytosol] + H2O [cytosol] + 1,2-dioctadec-11-enoyl-sn-glycerol 3-phosphate [cytosol] → ADP [cytosol] + H+ [cytosol] + 1,2-dioctadec-11-enoyl-sn-glycerol 3-phosphate [periplasm] + Phosphate [cytosol]. Phosphatidate transport via ABC system (n-C18:1, periplasm), encoded by k141_42_17.
- ATP [cytosol] + H2O [cytosol] + Phosphatidylethanolamine (didodecanoyl, n-C12:0) [cytosol] → ADP [cytosol] + H+ [cytosol] + Phosphatidylethanolamine (didodecanoyl, n-C12:0) [periplasm] + Phosphate [cytosol]. Phosphatidylethanolamine transport via ABC system (n-C12:0, periplasm), encoded by k141_42_17.
- ATP [cytosol] + H2O [cytosol] + Phosphatidylethanolamine (ditetradecanoyl, n-C14:0) [cytosol] → ADP [cytosol] + H+ [cytosol] + Phosphatidylethanolamine (ditetradecanoyl, n-C14:0) [periplasm] + Phosphate [cytosol]. Phosphatidylethanolamine transport via ABC system (n-C14:0, periplasm), encoded by k141_42_17.
- ATP [cytosol] + H2O [cytosol] + Phosphatidylethanolamine (ditetradec-7-enoyl, n-C14:1) [cytosol] → ADP [cytosol] + H+ [cytosol] + Phosphatidylethanolamine (ditetradec-7-enoyl, n-C14:1) [periplasm] + Phosphate [cytosol]. Phosphatidylethanolamine transport via ABC system (n-C14:1, periplasm), encoded by k141_42_17.
- ATP [cytosol] + H2O [cytosol] + Phosphatidylethanolamine (dihexadecanoyl, n-C16:0) [cytosol] → ADP [cytosol] + H+ [cytosol] + Phosphatidylethanolamine (dihexadecanoyl, n-C16:0) [periplasm] + Phosphate [cytosol]. Phosphatidylethanolamine transport via ABC system (n-C16:0, periplasm), encoded by k141_42_17.
- ATP [cytosol] + H2O [cytosol] + Phosphatidylethanolamine (dihexadec-9enoyl, n-C16:1) [cytosol] → ADP [cytosol] + H+ [cytosol] + Phosphatidylethanolamine (dihexadec-9enoyl, n-C16:1) [periplasm] + Phosphate [cytosol]. Phosphatidylethanolamine transport via ABC system (n-C16:1, periplasm), encoded by k141_42_17.
- ATP [cytosol] + H2O [cytosol] + Phosphatidylethanolamine (dioctadecanoyl, n-C18:0) [cytosol] → ADP [cytosol] + H+ [cytosol] + Phosphatidylethanolamine (dioctadecanoyl, n-C18:0) [periplasm] + Phosphate [cytosol]. Phosphatidylethanolamine transport via ABC system (n-C18:0, periplasm), encoded by k141_42_17.
- ATP [cytosol] + H2O [cytosol] + Phosphatidylethanolamine (dioctadec-11-enoyl, n-C18:1) [cytosol] → ADP [cytosol] + H+ [cytosol] + Phosphatidylethanolamine (dioctadec-11-enoyl, n-C18:1) [periplasm] + Phosphate [cytosol]. Phosphatidylethanolamine transport via ABC system (n-C18:1, periplasm), encoded by k141_42_17.
- ATP [cytosol] + H2O [cytosol] + Phosphatidylglycerol (didodecanoyl, n-C12:0) [cytosol] → ADP [cytosol] + H+ [cytosol] + Phosphatidylglycerol (didodecanoyl, n-C12:0) [periplasm] + Phosphate [cytosol]. Phosphatidylglycerol transport via ABC system (n-C12:0, periplasm), encoded by k141_42_17.
- ATP [cytosol] + H2O [cytosol] + Phosphatidylglycerol (ditetradecanoyl, n-C14:0) [cytosol] → ADP [cytosol] + H+ [cytosol] + Phosphatidylglycerol (ditetradecanoyl, n-C14:0) [periplasm] + Phosphate [cytosol]. Phosphatidylglycerol transport via ABC system (n-C14:0, periplasm), encoded by k141_42_17.
- ATP [cytosol] + H2O [cytosol] + Phosphatidylglycerol (ditetradec-7-enoyl, n-C14:1) [cytosol] → ADP [cytosol] + H+ [cytosol] + Phosphatidylglycerol (ditetradec-7-enoyl, n-C14:1) [periplasm] + Phosphate [cytosol]. Phosphatidylglycerol transport via ABC system (n-C14:1, periplasm), encoded by k141_42_17.
- ATP [cytosol] + H2O [cytosol] + Phosphatidylglycerol (dihexadecanoyl, n-C16:0) [cytosol] → ADP [cytosol] + H+ [cytosol] + Phosphatidylglycerol (dihexadecanoyl, n-C16:0) [periplasm] + Phosphate [cytosol]. Phosphatidylglycerol transport via ABC system (n-C16:0, periplasm), encoded by k141_42_17.
- ATP [cytosol] + H2O [cytosol] + Phosphatidylglycerol (dihexadec-9-enoyl, n-C16:1) [cytosol] → ADP [cytosol] + H+ [cytosol] + Phosphatidylglycerol (dihexadec-9-enoyl, n-C16:1) [periplasm] + Phosphate [cytosol]. Phosphatidylglycerol transport via ABC system (n-C16:1, periplasm), encoded by k141_42_17.
- ATP [cytosol] + H2O [cytosol] + Phosphatidylglycerol (dioctadecanoyl, n-C18:0) [cytosol] → ADP [cytosol] + H+ [cytosol] + Phosphatidylglycerol (dioctadecanoyl, n-C18:0) [periplasm] + Phosphate [cytosol]. Phosphatidylglycerol transport via ABC system (n-C18:0, periplasm), encoded by k141_42_17.
- ATP [cytosol] + H2O [cytosol] + Phosphatidylglycerol (dioctadec-11-enoyl, n-C18:1) [cytosol] → ADP [cytosol] + H+ [cytosol] + Phosphatidylglycerol (dioctadec-11-enoyl, n-C18:1) [periplasm] + Phosphate [cytosol]. Phosphatidylglycerol transport via ABC system (n-C18:1, periplasm), encoded by k141_42_17.
- ATP [cytosol] + H2O [cytosol] + Phosphatidylglycerophosphate (didodecanoyl, n-C12:0) [cytosol] → ADP [cytosol] + H+ [cytosol] + Phosphatidylglycerophosphate (didodecanoyl, n-C12:0) [periplasm] + Phosphate [cytosol]. Phosphatidylglycerophosphate transport via ABC system (n-C12:0, periplasm), encoded by k141_42_17.
- ATP [cytosol] + H2O [cytosol] + Phosphatidylglycerophosphate (ditetradecanoyl, n-C14:0) [cytosol] → ADP [cytosol] + H+ [cytosol] + Phosphatidylglycerophosphate (ditetradecanoyl, n-C14:0) [periplasm] + Phosphate [cytosol]. Phosphatidylglycerophosphate transport via ABC system (n-C14:0, periplasm), encoded by k141_42_17.
- ATP [cytosol] + H2O [cytosol] + Phosphatidylglycerophosphate (ditetradec-7-enoyl, n-C14:1) [cytosol] → ADP [cytosol] + H+ [cytosol] + Phosphatidylglycerophosphate (ditetradec-7-enoyl, n-C14:1) [periplasm] + Phosphate [cytosol]. Phosphatidylglycerophosphate transport via ABC system (n-C14:1, periplasm), encoded by k141_42_17.
- ATP [cytosol] + H2O [cytosol] + Phosphatidylglycerophosphate (dihexadecanoyl, n-C16:0) [cytosol] → ADP [cytosol] + H+ [cytosol] + Phosphatidylglycerophosphate (dihexadecanoyl, n-C16:0) [periplasm] + Phosphate [cytosol]. Phosphatidylglycerophosphate transport via ABC system (n-C16:0, periplasm), encoded by k141_42_17.
- ATP [cytosol] + H2O [cytosol] + Phosphatidylglycerophosphate (dihexadec-9-enoyl, n-C16:1) [cytosol] → ADP [cytosol] + H+ [cytosol] + Phosphatidylglycerophosphate (dihexadec-9-enoyl, n-C16:1) [periplasm] + Phosphate [cytosol]. Phosphatidylglycerophosphate transport via ABC system (n-C16:1, periplasm), encoded by k141_42_17.
- ATP [cytosol] + H2O [cytosol] + Phosphatidylglycerophosphate (dioctadecanoyl, n-C18:0) [cytosol] → ADP [cytosol] + H+ [cytosol] + Phosphatidylglycerophosphate (dioctadecanoyl, n-C18:0) [periplasm] + Phosphate [cytosol]. Phosphatidylglycerophosphate transport via ABC system (n-C18:0, periplasm), encoded by k141_42_17.
- ATP [cytosol] + H2O [cytosol] + Phosphatidylglycerophosphate (dioctadec-11-enoyl, n-C18:1) [cytosol] → ADP [cytosol] + H+ [cytosol] + Phosphatidylglycerophosphate (dioctadec-11-enoyl, n-C18:1) [periplasm] + Phosphate [cytosol]. Phosphatidylglycerophosphate transport via ABC system (n-C18:1, periplasm), encoded by k141_42_17.
- H+ [periplasm] + L-Phenylalanine [periplasm] → H+ [cytosol] + L-Phenylalanine [cytosol]. L-phenylalanine reversible transport via proton symport (periplasm), encoded by k141_42_42.
- Sodium [periplasm] + Propionate (n-C3:0) [periplasm] → Sodium [cytosol] + Propionate (n-C3:0) [cytosol]. Na+/Propionate symporter (periplasm), encoded by k141_38_3.
- ATP [cytosol] + H2O [cytosol] + L-Proline [periplasm] → ADP [cytosol] + H+ [cytosol] + Phosphate [cytosol] + L-Proline [cytosol]. L-proline transport via ABC system (periplasm), encoded by k141_84_175 or k141_92_8 or (k141_27_63 and k141_27_65 and k141_27_8) or (k141_60_18 and k141_60_19 and k141_60_20 and k141_60_21).
- H+ [periplasm] + L-Proline [periplasm] → H+ [cytosol] + L-Proline [cytosol]. L-proline reversible transport via proton symport (periplasm), encoded by k141_27_72 or k141_42_38 or k141_42_42.
- Sodium [periplasm] + L-Proline [periplasm] → Sodium [cytosol] + L-Proline [cytosol]. Na+/Proline-L symporter (periplasm), encoded by k141_38_3.
- ATP [cytosol] + H2O [cytosol] + Putrescine [periplasm] → ADP [cytosol] + H+ [cytosol] + Phosphate [cytosol] + Putrescine [cytosol]. Putrescine transport via ABC system (periplasm) (EC 3.6.3.31), encoded by k141_14_14 or k141_50_13 or k141_62_38 or k141_78_72 or k141_83_11 or k141_84_127 or (k141_17_16 and k141_35_41) or (k141_35_41 and k141_62_38) or (k141_42_7 and k141_84_127).
- H+ [periplasm] + Putrescine [periplasm] → H+ [cytosol] + Putrescine [cytosol]. Putrescine transport in via proton symport, encoded by k141_84_159.
- Quinate [periplasm] ⇌ Quinate [cytosol]. Quinate transport (periplasm), no gene assigned.
- H+ [periplasm] + Quinate [periplasm] → H+ [cytosol] + Quinate [cytosol]. Quinateproton symport transport, encoded by k141_66_74.
- 3 hydroxy 5Z 8Z tetradecedienic acid [periplasm] ⇌ 3 hydroxy 5Z 8Z tetradecedienic acid [cytosol]. R 3 Hydroxy acid transport diffusion C142   periplasm, no gene assigned.
- ATP [cytosol] + H2O [cytosol] + D-Ribose [periplasm] → ADP [cytosol] + H+ [cytosol] + Phosphate [cytosol] + D-Ribose [cytosol]. D-ribose transport via ABC system (periplasm) (EC 3.6.3.17), encoded by k141_72_131 or (k141_27_50 and k141_72_131) or (k141_27_50 and k141_27_51 and k141_27_53) or (k141_27_51 and k141_27_52 and k141_27_53) or (k141_27_51 and k141_27_53 and k141_72_131) or (k141_27_51 and k141_51_8 and k141_84_51) or (k141_27_50 and k141_27_51 and k141_27_52 and k141_27_53).
- ATP [cytosol] + H2O [cytosol] + Salmochelin-S4 [cytosol] → ADP [cytosol] + H+ [cytosol] + Phosphate [cytosol] + Salmochelin-S4 [periplasm]. Salmochelin S4 transport via ABC system periplasm, encoded by k141_42_18.
- H+ [periplasm] + Shikimate [periplasm] → H+ [cytosol] + Shikimate [cytosol]. Shikimate transport in via proton symport (periplasm), encoded by k141_66_74.
- ATP [cytosol] + H2O [cytosol] + Sulfite [periplasm] → ADP [cytosol] + H+ [cytosol] + Phosphate [cytosol] + Sulfite [cytosol]. Sulfite transport via ABC system (periplasm), encoded by k141_84_175 or (k141_35_41 and k141_71_37).
- Phosphoenolpyruvate [cytosol] + Sucrose [periplasm] → Pyruvate [cytosol] + Sucrose 6-phosphate [cytosol]. Sucrose transport via PEP:Pyr  (periplasm), encoded by k141_14_121 or k141_72_70.
- 2 4 6 Trinitrotoluene [periplasm] → 2 4 6 Trinitrotoluene [cytosol]. Trinitrotoluene transport via diffusion  periplasm to cytosol  irreversible, no gene assigned.
- Phosphoenolpyruvate [cytosol] + Trehalose [periplasm] → Pyruvate [cytosol] + Alpha,alpha'-Trehalose 6-phosphate [cytosol]. Trehalose transport via PEP:Pyr PTS (periplasm) (EC 2.7.1.69), encoded by k141_14_121.
- H+ [periplasm] + L-Tryptophan [periplasm] → H+ [cytosol] + L-Tryptophan [cytosol]. L-tryptophan reversible transport via proton symport (periplasm), encoded by k141_42_42.
- H+ [periplasm] + L-Tyrosine [periplasm] → H+ [cytosol] + L-Tyrosine [cytosol]. L-tyrosine reversible transport via proton symport (periplasm), encoded by k141_42_42.
- 4-Hydroxybenzoate [periplasm] + H+ [periplasm] → 4-Hydroxybenzoate [cytosol] + H+ [cytosol]. UHBZ1t LPAREN pp RPAREN, encoded by k141_78_63.
- H+ [periplasm] + Urate [periplasm] → H+ [cytosol] + Urate [cytosol]. Uric acid transporter, encoded by k141_26_41.
- H+ [periplasm] + Uracil [periplasm] → H+ [cytosol] + Uracil [cytosol]. Uracil transport in via proton symport (periplasm), encoded by k141_26_20 or k141_26_41.
- Urea [periplasm] ⇌ Urea [cytosol]. Urea transport via facilitate diffusion (periplasm), encoded by k141_14_120.
- H+ [periplasm] + Xanthine [periplasm] → H+ [cytosol] + Xanthine [cytosol]. Xanthine transport in via proton symport (periplasm), encoded by k141_26_20 or k141_26_41.
- ATP [cytosol] + H2O [cytosol] + D-Xylose [periplasm] → ADP [cytosol] + H+ [cytosol] + Phosphate [cytosol] + D-Xylose [cytosol]. D-xylose transport via ABC system (periplasm), encoded by (k141_72_131 and k141_72_132) or (k141_72_130 and k141_72_131 and k141_72_132).
- H+ [periplasm] + D-Xylose [periplasm] → H+ [cytosol] + D-Xylose [cytosol]. D-xylose transport in via proton symport (periplasm), encoded by k141_72_69.
- ATP [cytosol] + H2O [cytosol] + (2R,4S)-2-methyl-2,3,3,4-tetrahydroxytetrahydrofuran [periplasm] → ADP [cytosol] + H+ [cytosol] + (2R,4S)-2-methyl-2,3,3,4-tetrahydroxytetrahydrofuran [cytosol] + Phosphate [cytosol]. Autoinducer-2 ABC transporter, encoded by k141_27_50 and k141_71_41.
- (2R,4S)-2-methyl-2,3,3,4-tetrahydroxytetrahydrofuran [cytosol] → (2R,4S)-2-methyl-2,3,3,4-tetrahydroxytetrahydrofuran [periplasm]. Quorum signal AI-2 exporter, no gene assigned.
- Arsenate [periplasm] + H+ [periplasm] → Arsenate [cytosol] + H+ [cytosol]. Arsenate reversible transport via symport (periplasm), encoded by k141_26_26.
- Arsenate [cytosol] + Sodium [periplasm] → Arsenate [periplasm] + Sodium [cytosol]. Arsenate transporter via sodium antiport (periplasm), encoded by k141_28_4.
- ATP [cytosol] + D-Carnitine [periplasm] + H2O [cytosol] → ADP [cytosol] + D-Carnitine [cytosol] + H+ [cytosol] + Phosphate [cytosol]. D-carnitine transport via ABC system (periplasm), encoded by k141_92_8.
- D-Carnitine [cytosol] + L-Carnitine [periplasm] → D-Carnitine [periplasm] + L-Carnitine [cytosol]. L-carnitine/D-carnitine antiporter (periplasm), no gene assigned.
- D-Carnitine [periplasm] + H+ [periplasm] → D-Carnitine [cytosol] + H+ [cytosol]. D-carnitine outward transport (H+ antiport), encoded by k141_27_72.
- ATP [cytosol] + Chromate [periplasm] + H2O [cytosol] → ADP [cytosol] + Chromate [cytosol] + H+ [cytosol] + Phosphate [cytosol]. Chromate transport via ABC system (periplasm), encoded by k141_84_175 or (k141_35_41 and k141_71_37).
- Chromate [cytosol] + H+ [periplasm] → Chromate [periplasm] + H+ [cytosol]. Chromate transport out via proton antiport (cytoplasm to periplasm), no gene assigned.
- ATP [cytosol] + L-Cysteine [cytosol] + H2O [cytosol] → ADP [cytosol] + L-Cysteine [periplasm] + H+ [cytosol] + Phosphate [cytosol]. L-cysteine export via ABC system (cytoplasm to periplasm) (EC 3.6.3.21), encoded by k141_84_45 or (k141_42_17 and k141_84_45) or (k141_7_2 and k141_84_45).
- ATP [cytosol] + L-Cysteine [periplasm] + H2O [cytosol] → ADP [cytosol] + L-Cysteine [cytosol] + H+ [cytosol] + Phosphate [cytosol]. L-cysteine uptake via ABC system (periplasm) (EC 3.6.3.21), encoded by (k141_27_6 and k141_27_7 and k141_27_9) or (k141_27_6 and k141_27_7 and k141_84_133).
- D Arabinose [periplasm] + ATP [cytosol] + H2O [cytosol] → ADP [cytosol] + D Arabinose [cytosol] + H+ [cytosol] + Phosphate [cytosol]. D-arabinose transport via ABC system (periplasm), encoded by k141_72_128 or k141_72_131.
- D Arabinose [cytosol] + H+ [periplasm] → D Arabinose [periplasm] + H+ [cytosol]. D-arabinose transport via proton antiport (periplasm), no gene assigned.
- D Arabinose [periplasm] + H+ [periplasm] → D Arabinose [cytosol] + H+ [cytosol]. D-arabinose transport via proton symport (periplasm), encoded by k141_72_69.
- ATP [cytosol] + Glycine betaine [periplasm] + H2O [cytosol] → ADP [cytosol] + Glycine betaine [cytosol] + H+ [cytosol] + Phosphate [cytosol]. Glycine betaine transport via ABC system (periplasm), encoded by k141_71_37.
- Glycine betaine [cytosol] + H+ [periplasm] → Glycine betaine [periplasm] + H+ [cytosol]. Glycine betaine transport via proton antiport (periplasm), no gene assigned.
- Glycine betaine [periplasm] + H+ [periplasm] → Glycine betaine [cytosol] + H+ [cytosol]. Glycine betaine transport via proton symport (periplasm), encoded by k141_27_72.
- Glycine [periplasm] + H+ [periplasm] → Glycine [cytosol] + H+ [cytosol]. Glycine transport in via proton symport (periplasm), encoded by k141_42_38.
- Glycine [cytosol] ⇌ Glycine [periplasm]. Glycine transport via facillitated diffusion, encoded by k141_14_120.
- ATP [cytosol] + Reduced glutathione [cytosol] + H2O [cytosol] → ADP [cytosol] + Reduced glutathione [periplasm] + H+ [cytosol] + Phosphate [cytosol]. Glutathione export via ABC system (cytoplasm to periplasm), encoded by k141_42_17 or k141_84_45 or (k141_42_17 and k141_84_45) or (k141_7_2 and k141_84_45).
- ATP [cytosol] + Reduced glutathione [periplasm] + H2O [cytosol] → ADP [cytosol] + Reduced glutathione [cytosol] + H+ [cytosol] + Phosphate [cytosol]. Reduced glutathione via ABC system (periplasm), encoded by (k141_68_3 and k141_78_54 and k141_78_55) or (k141_68_3 and k141_78_54 and k141_78_55 and k141_78_56).
- ATP [cytosol] + H2O [cytosol] + L-Isoleucine [periplasm] → ADP [cytosol] + H+ [cytosol] + L-Isoleucine [cytosol] + Phosphate [cytosol]. L-isoleucine transport via ABC system (periplasm), encoded by (k141_27_63 and k141_27_65 and k141_27_8) or (k141_60_18 and k141_60_19 and k141_60_20 and k141_60_21).
- H+ [periplasm] + L-Isoleucine [cytosol] → H+ [cytosol] + L-Isoleucine [periplasm]. L-isoleucine transport out via proton antiport (periplasm), encoded by k141_85_4.
- H+ [periplasm] + L-Isoleucine [periplasm] → H+ [cytosol] + L-Isoleucine [cytosol]. L-isoleucine reversible transport via proton symport (periplasm), encoded by k141_71_61.
- H+ [periplasm] + Lactose [cytosol] → H+ [cytosol] + Lactose [periplasm]. Lactose transport via proton aniport (periplasm), no gene assigned.
- H+ [periplasm] + Lactose [periplasm] → H+ [cytosol] + Lactose [cytosol]. Lactose transport via proton symport (periplasm), encoded by k141_10_24.
- ATP [cytosol] + H2O [cytosol] + L-Leucine [periplasm] → ADP [cytosol] + H+ [cytosol] + L-Leucine [cytosol] + Phosphate [cytosol]. L-leucine transport via ABC system (periplasm), encoded by (k141_27_63 and k141_27_65 and k141_27_8) or (k141_60_18 and k141_60_19 and k141_60_20 and k141_60_21).
- H+ [periplasm] + L-Leucine [cytosol] → H+ [cytosol] + L-Leucine [periplasm]. L-leucine transport out via proton antiport (periplasm), encoded by k141_85_4.
- H+ [periplasm] + L-Leucine [periplasm] → H+ [cytosol] + L-Leucine [cytosol]. L-leucine reversible transport via proton symport (periplasm), encoded by k141_71_61.
- ATP [cytosol] + H2O [cytosol] + L-Methionine [periplasm] → ADP [cytosol] + H+ [cytosol] + L-Methionine [cytosol] + Phosphate [cytosol]. L-methionine transport via ABC system (periplasm), encoded by (k141_28_10 and k141_28_11) or (k141_28_10 and k141_28_9) or (k141_27_63 and k141_27_65 and k141_27_8).
- H+ [periplasm] + L-Methionine [cytosol] → H+ [cytosol] + L-Methionine [periplasm]. L-methionine tranport out via proton antiport (periplasm), encoded by k141_85_4.
- Manganese [cytosol] → Manganese [periplasm]. Manganese transport in via permease (no H+), encoded by k141_14_99.
- H+ [periplasm] + Manganese [periplasm] → H+ [cytosol] + Manganese [cytosol]. Manganese (Mn+2) transport in via proton symport (periplasm), encoded by k141_39_41 or k141_84_56.
- ATP [cytosol] + H2O [cytosol] + Spermidine [periplasm] → ADP [cytosol] + H+ [cytosol] + Phosphate [cytosol] + Spermidine [cytosol]. Spermidine transport via ABC system (periplasm) (EC 3.6.3.31), encoded by k141_14_14 or k141_50_13 or k141_62_38 or k141_78_72 or (k141_17_16 and k141_35_41) or (k141_35_41 and k141_62_38) or (k141_42_7 and k141_84_127).
- H+ [periplasm] + Spermidine [cytosol] → H+ [cytosol] + Spermidine [periplasm]. Spermidine transport out via proton antiport (periplasm), no gene assigned.
- ATP [cytosol] + H2O [cytosol] + L-Threonine [periplasm] → ADP [cytosol] + H+ [cytosol] + Phosphate [cytosol] + L-Threonine [cytosol]. L-threonine transport via ABC system (periplasm), encoded by k141_60_18 and k141_60_19 and k141_60_20 and k141_60_21.
- H+ [periplasm] + L-Threonine [cytosol] → H+ [cytosol] + L-Threonine [periplasm]. L-threonine efflux transport via proton antiport (periplasm), encoded by k141_85_8.
- ATP [cytosol] + H2O [cytosol] + L-Valine [periplasm] → ADP [cytosol] + H+ [cytosol] + Phosphate [cytosol] + L-Valine [cytosol]. L-valine transport via ABC system (periplasm), encoded by (k141_27_63 and k141_27_65 and k141_27_8) or (k141_60_18 and k141_60_19 and k141_60_20 and k141_60_21).
- H+ [periplasm] + L-Valine [cytosol] → H+ [cytosol] + L-Valine [periplasm]. L-valine transport out via proton antiport (periplasm), encoded by k141_85_4.
- H+ [periplasm] + L-Valine [periplasm] → H+ [cytosol] + L-Valine [cytosol]. L-valine reversible transport via proton symport (periplasm), encoded by k141_71_61.

Subsystem: Transport, Inner Membrane